Path2Models BMID000000142451: Fatty acid elongation
Organism: Streptomyces albus J1074
20 reactions and 19 genes.
The model assigns no subsystems; reactions are grouped by the KEGG pathway of their KEGG reaction, so a group may be only a fragment of its pathway. Arrows are two-way because the pipeline did not curate directions.

1. butanoyl-CoA:acetyl-CoA C-butanoyltransferase, EC 2.3.1.155, 2.3.1.16, 2.3.1.9
   CoA + 3-oxohexanoyl-CoA ⇌ acetyl-CoA(4-) + butanoyl-CoA  (intracellular)
   Genes: XNR_0217 or XNR_0301 or XNR_1438 or XNR_1987 or XNR_3582

2. (S)-hydroxyhexanoyl-CoA:NAD+ oxidoreductase, EC 1.1.1.211, 1.1.1.35
   H(+) + NADH(2-) + 3-oxohexanoyl-CoA ⇌ (S)-3-hydroxyhexanoyl-CoA + NAD(+)  (intracellular)
   Genes: XNR_0300

3. (S)-Hydroxyhexanoyl-CoA hydro-lyase, EC 4.2.1.-, 4.2.1.17, 4.2.1.74
   H2O + trans-hex-2-enoyl-CoA ⇌ (S)-3-hydroxyhexanoyl-CoA  (intracellular)
   Genes: XNR_0150 or XNR_0152 or XNR_0300 or XNR_0335 or XNR_2271

4. (S)-hydroxyoctanoyl-CoA:NAD+ oxidoreductase, EC 1.1.1.211, 1.1.1.35
   H(+) + NADH(2-) + 3-oxooctanoyl-CoA ⇌ (S)-3-hydroxyoctanoyl-CoA + NAD(+)  (intracellular)
   Genes: XNR_0300

5. (S)-Hydroxyoctanoyl-CoA hydro-lyase, EC 4.2.1.17, 4.2.1.74
   H2O + trans-oct-2-enoyl-CoA ⇌ (S)-3-hydroxyoctanoyl-CoA  (intracellular)
   Genes: XNR_0150 or XNR_0152 or XNR_0300 or XNR_0335 or XNR_2271

6. (S)-hydroxydecanoyl-CoA:NAD+ oxidoreductase, EC 1.1.1.211, 1.1.1.35
   H(+) + NADH(2-) + 3-oxodecanoyl-CoA ⇌ (S)-3-hydroxydecanoyl-CoA + NAD(+)  (intracellular)
   Genes: XNR_0300

7. (S)-Hydroxydecanoyl-CoA hydro-lyase, EC 4.2.1.17, 4.2.1.74
   H2O + trans-dec-2-enoyl-CoA ⇌ (S)-3-hydroxydecanoyl-CoA  (intracellular)
   Genes: XNR_0150 or XNR_0152 or XNR_0300 or XNR_0335 or XNR_2271

8. (S)-3-hydroxydodecanoyl-CoA:NAD+ oxidoreductase, EC 1.1.1.211, 1.1.1.35
   H(+) + NADH(2-) + 3-oxolauroyl-CoA ⇌ (S)-3-hydroxylauroyl-CoA + NAD(+)  (intracellular)
   Genes: XNR_0300

9. (S)-3-Hydroxydodecanoyl-CoA hydro-lyase, EC 4.2.1.17, 4.2.1.74
   H2O + trans-dodec-2-enoyl-CoA(4-) ⇌ (S)-3-hydroxylauroyl-CoA  (intracellular)
   Genes: XNR_0150 or XNR_0152 or XNR_0300 or XNR_0335 or XNR_2271

10. (S)-3-Hydroxytetradecanoyl-CoA:NAD+ oxidoreductase, EC 1.1.1.211, 1.1.1.35
   H(+) + NADH(2-) + 3-oxotetradecanoyl-CoA ⇌ (S)-3-hydroxytetradecanoyl-CoA + NAD(+)  (intracellular)
   Genes: XNR_0300

11. (S)-3-Hydroxytetradecanoyl-CoA hydro-lyase, EC 4.2.1.17, 4.2.1.74
   H2O + trans-tetradec-2-enoyl-CoA ⇌ (S)-3-hydroxytetradecanoyl-CoA  (intracellular)
   Genes: XNR_0150 or XNR_0152 or XNR_0300 or XNR_0335 or XNR_2271

12. (S)-3-Hydroxyhexadecanoyl-CoA:NAD+ oxidoreductase, EC 1.1.1.211, 1.1.1.35
   H(+) + NADH(2-) + 3-oxopalmitoyl-CoA(4-) ⇌ NAD(+) + (S)-3-hydroxypalmitoyl-CoA  (intracellular)
   Genes: XNR_0300

13. (S)-3-Hydroxyhexadecanoyl-CoA hydro-lyase, EC 4.2.1.17, 4.2.1.74
   H2O + (E)-hexadec-2-enoyl-CoA ⇌ (S)-3-hydroxypalmitoyl-CoA  (intracellular)
   Genes: XNR_0150 or XNR_0152 or XNR_0300 or XNR_0335 or XNR_2271

14. hexadecanoyl-CoA:NADP+ trans-2-oxidoreductase, EC 1.3.1.38, 1.3.1.8
   H(+) + (E)-hexadec-2-enoyl-CoA + NADPH ⇌ NADP(+) + palmitoyl-CoA  (intracellular)
   Genes: XNR_2339 or XNR_5735

15. trans-Tetradec-2-enoyl-CoA reductase, EC 1.3.1.38, 1.3.1.8
   H(+) + NADPH + trans-tetradec-2-enoyl-CoA ⇌ myristoyl-CoA(4-) + NADP(+)  (intracellular)
   Genes: XNR_2339 or XNR_5735

16. trans-Dodec-2-enoyl-CoA reductase, EC 1.3.1.38, 1.3.1.8
   H(+) + NADPH + trans-dodec-2-enoyl-CoA(4-) ⇌ lauroyl-CoA(4-) + NADP(+)  (intracellular)
   Genes: XNR_2339 or XNR_5735

17. trans-Dec-2-enoyl-CoA reductase, EC 1.3.1.38, 1.3.1.8
   H(+) + trans-dec-2-enoyl-CoA + NADPH ⇌ decanoyl-CoA + NADP(+)  (intracellular)
   Genes: XNR_2339 or XNR_5735

18. trans-Oct-2-enoyl-CoA reductase, EC 1.3.1.38, 1.3.1.8
   H(+) + NADPH + trans-oct-2-enoyl-CoA ⇌ octanoyl-CoA(4-) + NADP(+)  (intracellular)
   Genes: XNR_2339 or XNR_5735

19. trans-Hex-2-enoyl-CoA reductase, EC 1.3.1.38, 1.3.1.8
   H(+) + NADPH + trans-hex-2-enoyl-CoA ⇌ NADP(+) + hexanoyl-CoA  (intracellular)
   Genes: XNR_2339 or XNR_5735

20. Palmitoyl-CoA hydrolase, EC 3.1.2.2, 3.1.2.22
   H2O + palmitoyl-CoA ⇌ H(+) + palmitate + CoA  (intracellular)
   Genes: XNR_0179 or XNR_4215 or XNR_0403 or XNR_3583 or XNR_4377 or XNR_4749 or XNR_5131

Genes: XNR_0217, XNR_0301, XNR_1438, XNR_1987, XNR_3582, XNR_0300, XNR_0150, XNR_0152, XNR_0335, XNR_2271, XNR_0179, XNR_4215, XNR_0403, XNR_3583, XNR_4377, XNR_4749, XNR_5131, XNR_2339, XNR_5735